Purine metabolism in Ruminococcus flavefaciens
Subsystem of . (ModelSEED/MicrobiomeNotebooks), a genome-scale metabolic model of Ruminococcus flavefaciens. It holds 59 reactions and 41 genes.
The model file names no subsystems; reactions are grouped by the subsystem or pathway that their identifiers have in BiGG, VMH, KEGG or MetaCyc, so a group may be only a fragment of its pathway.

reaction | equation | compartment | EC | gene rule | PMID
XTP pyrophosphohydrolase | H2O + XTP => PPi + 2 H+ + XMP | cytosol | 3.6.1.-, 3.6.1.19, 3.6.1.66 | KAAOMA_15640 | -
Xanthosine-5'-phosphate:L-glutamine amido-ligase (AMP-forming) | H2O + ATP + L-Glutamine + XMP => PPi + AMP + L-Glutamate + 3 H+ + GMP | cytosol | 6.3.5.2 | KAAOMA_20595 or KAAOMA_20595 | -
Guanosine 5'-monophosphate phosphohydrolase | H2O + GMP => Phosphate + Guanosine | cytosol | 3.1.3.5 | KAAOMA_02335 or KAAOMA_16260 | -
guanosine:phosphate alpha-D-ribosyltransferase | Phosphate + Guanosine <=> Guanine + Ribose 1-phosphate | cytosol | 2.4.2.1, 2.4.2.15 | KAAOMA_02125 | -
GMP:diphosphate 5-phospho-alpha-D-ribosyltransferase | PRPP + Guanine => PPi + H+ + GMP | cytosol | 2.4.2.22, 2.4.2.7, 2.4.2.8 | KAAOMA_14125 | -
ATP:GMP phosphotransferase | ATP + H+ + GMP <=> ADP + GDP | cytosol | 2.7.4.8 | KAAOMA_01575 | -
Deoxyguanosine:orthophosphate ribosyltransferase | Phosphate + Deoxyguanosine <=> Guanine + deoxyribose-1-phosphate | cytosol | 2.4.2.1, 2.4.2.4 | KAAOMA_02125 | -
Deoxyadenosine:orthophosphate ribosyltransferase | Phosphate + Deoxyadenosine <=> Adenine + deoxyribose-1-phosphate | cytosol | 2.4.2.1 | KAAOMA_02125 | -
AMP phosphoribohydrolase | H2O + AMP <=> ribose-5-phosphate + Adenine | cytosol | 3.2.2.4 | KAAOMA_11725 | -
AMP:diphosphate phospho-D-ribosyltransferase | PRPP + Adenine => PPi + AMP + H+ | cytosol | 2.4.2.7, 2.4.2.8 | KAAOMA_10600 | -
Adenosine:phosphate alpha-D-ribosyltransferase | Phosphate + Adenosine <=> Adenine + Ribose 1-phosphate | cytosol | 2.4.2.1 | KAAOMA_02125 | -
inosine:phosphate alpha-D-ribosyltransferase | Phosphate + Inosine <=> HYXN + Ribose 1-phosphate | cytosol | 2.4.2.1, 2.4.2.15 | KAAOMA_02125 | -
IMP:diphosphate phospho-D-ribosyltransferase | PRPP + HYXN => PPi + H+ + IMP | cytosol | 2.4.2.8 | KAAOMA_14125 | -
IMP:L-aspartate ligase (GDP-forming) | GTP + L-Aspartate + IMP => Phosphate + GDP + 2 H+ + Adenylosuccinate | cytosol | 6.3.4.4 | KAAOMA_18800 | -
N6-(1,2-dicarboxyethyl)AMP AMP-lyase (fumarate-forming) | Adenylosuccinate <=> AMP + Fumarate | cytosol | 4.3.2.2 | KAAOMA_12330 or KAAOMA_12330 | -
1-(5'-Phosphoribosyl)-5-amino-4-(N-succinocarboxamide)-imidazole AMP-lyase | SAICAR <=> H+ + Fumarate + AICAR | cytosol | 4.3.2.2 | KAAOMA_12330 | -
1-(5'-Phosphoribosyl)-5-amino-4-imidazolecarboxamide:pyrophosphate phosphoribosyltransferase | PPi + H+ + AICAR <=> PRPP + 5-Amino-4-imidazolecarboxyamide | cytosol | 2.4.2.7 | KAAOMA_10600 | -
5-phosphoribosylamine:diphosphate phospho-alpha-D-ribosyltransferase (glutamate-amidating) | H2O + L-Glutamine + PRPP => PPi + L-Glutamate + H+ + 5-Phosphoribosylamine | cytosol | 2.4.2.14 | KAAOMA_04475 or KAAOMA_16275 | -
5-Phospho-D-ribosylamine:glycine ligase (ADP-forming) | ATP + Glycine + 5-Phosphoribosylamine => ADP + Phosphate + H+ + GAR | cytosol | 6.3.4.13 | KAAOMA_11955 | -
10-Formyltetrahydrofolate:5'-phosphoribosylglycinamide formyltransferase | 10-Formyltetrahydrofolate + GAR <=> H+ + Tetrahydrofolate + N-Formyl-GAR | cytosol | 2.1.2.2 | KAAOMA_16300 | -
10-Formyltetrahydrofolate:5'-phosphoribosyl-5-amino-4-imidazolecarboxamide formyltransferase | 10-Formyltetrahydrofolate + AICAR <=> Tetrahydrofolate + FAICAR | cytosol | 2.1.2.3 | KAAOMA_16330 | -
IMP 1,2-hydrolase (decyclizing) | H2O + IMP <=> FAICAR | cytosol | 2.1.2.3, 3.5.4.10 | KAAOMA_16315 | -
5'-Phosphoribosylformylglycinamide:L-glutamine amido-ligase (ADP-forming) | H2O + ATP + L-Glutamine + N-Formyl-GAR => ADP + Phosphate + L-Glutamate + H+ + 5'-Phosphoribosylformylglycinamidine | cytosol | 6.3.5.3 | KAAOMA_13950 and KAAOMA_13950 | -
2-(Formamido)-N1-(5-phosphoribosyl)acetamidine cyclo-ligase (ADP-forming) | ATP + 5'-Phosphoribosylformylglycinamidine => ADP + Phosphate + H+ + AIR | cytosol | 6.3.3.1 | KAAOMA_16280 | -
Inosine 5'-monophosphate phosphohydrolase | H2O + IMP => Phosphate + Inosine | cytosol | 3.1.3.5, 3.1.3.99 | KAAOMA_02335 or KAAOMA_16260 | -
IMP:NAD+ oxidoreductase | H2O + NAD + IMP <=> NADH + H+ + XMP | cytosol | 1.1.1.205 | KAAOMA_08265 or KAAOMA_14335 | -
Xanthosine 5'-phosphate phosphohydrolase | H2O + XMP => Phosphate + Xanthosine | cytosol | 3.1.3.5 | KAAOMA_02335 or KAAOMA_16260 | -
Xanthosine:orthophosphate ribosyltransferase | Phosphate + Xanthosine <=> XAN + Ribose 1-phosphate | cytosol | 2.4.2.-, 2.4.2.1 | KAAOMA_02125 | -
Deoxyinosine:orthophosphate ribosyltransferase | Phosphate + Deoxyinosine <=> HYXN + deoxyribose-1-phosphate | cytosol | 2.4.2.1, 2.4.2.4 | KAAOMA_02125 | -
guanosine-3',5'-bis(diphosphate) 3'-diphosphohydrolase | H2O + Guanosine 3',5'-bis(diphosphate) => PPi + GDP | cytosol | 3.1.7.2 | KAAOMA_04780 | -
Inosine 5'-triphosphate pyrophosphohydrolase | H2O + ITP => PPi + 2 H+ + IMP | cytosol | 3.6.1.-, 3.6.1.19, 3.6.1.8 | KAAOMA_15640 | -
ATP:AMP phosphotransferase | ATP + AMP + H+ <=> 2 ADP | cytosol | 2.7.4.3 | KAAOMA_12035 or KAAOMA_18330 | -
2'-Deoxyguanosine 5'-triphosphate:oxydized-thioredoxin 2'-oxidoreductase | GTP + trdrd => H2O + dGTP + trdox | cytosol | 1.17.4.2 | KAAOMA_13355 or KAAOMA_13540 | -
dGTP:pyruvate 2-O-phosphotransferase | Pyruvate + dGTP <=> Phosphoenolpyruvate + H+ + dGDP | cytosol | 2.7.1.40 | KAAOMA_02975 or KAAOMA_15240 | -
dATP:pyruvate 2-O-phosphotransferase | Pyruvate + dATP <=> Phosphoenolpyruvate + H+ + dADP | cytosol | 2.7.1.40 | KAAOMA_02975 or KAAOMA_15240 | -
ATP:dAMP phosphotransferase | ATP + H+ + dAMP <=> ADP + dADP | cytosol | 2.7.4.11, 2.7.4.3 | KAAOMA_12035 or KAAOMA_18330 | -
ATP:(d)GMP phosphotransferase | ATP + H+ + dGMP <=> ADP + dGDP | cytosol | 2.7.4.12, 2.7.4.8 | KAAOMA_01575 | -
dGTP triphosphohydrolase | H2O + dGTP <=> Deoxyguanosine + Triphosphate | cytosol | 3.1.5.1 | KAAOMA_06360 or KAAOMA_11620 | -
2'-Deoxyguanosine 5'-triphosphate diphosphohydrolase | H2O + dGTP => PPi + 2 H+ + dGMP | cytosol | 3.6.1.-, 3.6.1.19 | KAAOMA_13145 | -
2'-Deoxyguanosine 5'-monophosphate phosphohydrolase | H2O + dGMP => Phosphate + Deoxyguanosine | cytosol | 3.1.3.5 | KAAOMA_02335 or KAAOMA_16260 | -
Adenosine 5'-monophosphate phosphohydrolase | H2O + AMP => Phosphate + Adenosine | cytosol | 3.1.3.5 | KAAOMA_02335 or KAAOMA_16260 | -
5-carboxyamino-1-(5-phospho-D-ribosyl)imidazole carboxymutase | 5-phosphoribosyl-5-carboxyaminoimidazole <=> 5'-Phosphoribosyl-4-carboxy-5-aminoimidazole | cytosol | 5.4.99.18 | KAAOMA_16250 | -
1-(5-Phosphoribosyl)-5-amino-4-carboxyimidazole:L-aspartate ligase (ADP-forming) | ATP + L-Aspartate + 5'-Phosphoribosyl-4-carboxy-5-aminoimidazole => ADP + Phosphate + H+ + SAICAR | cytosol | 6.3.2.6 | KAAOMA_16270 | -
ADPribose ribophosphohydrolase | H2O + ADPribose => AMP + 2 H+ + ribose-5-phosphate | cytosol | 3.6.1.-, 3.6.1.13, 3.6.1.21 | KAAOMA_07365 or KAAOMA_19220 | -
GTP:pyruvate 2-O-phosphotransferase | Pyruvate + GTP => GDP + Phosphoenolpyruvate + H+ | cytosol | 2.7.1.40 | KAAOMA_02975 or KAAOMA_15240 | -
ATP:GTP 3'-diphosphotransferase | ATP + GTP => AMP + 2 H+ + Guanosine 5'-triphosphate,3'-diphosphate | cytosol | 2.7.6.5 | KAAOMA_04780 or KAAOMA_10145 or KAAOMA_16910 | -
ATP diphosphate-lyase (cyclizing; 3',5'-cyclic-AMP-forming) | ATP => PPi + H+ + cAMP | cytosol | 4.6.1.1 | KAAOMA_05105 | -
Urea amidohydrolase | H2O + 2 H+ + Urea => CO2 + 2 NH3 | cytosol | 3.5.1.5 | KAAOMA_05085 | -
GTP phosphohydrolase (vesicle-releasing) | H2O + GTP => Phosphate + GDP + H+ | cytosol | 3.6.1.15, 3.6.1.5, 3.6.5.1 | KAAOMA_01625 | -
2'-Deoxyadenosine 5'-monophosphate phosphohydrolase | H2O + dAMP => Phosphate + Deoxyadenosine | cytosol | 3.1.3.5 | KAAOMA_02335 or KAAOMA_16260 | -
GTP diphosphohydrolase (diphosphate-forming) | H2O + GTP => PPi + 2 H+ + GMP | cytosol | 3.6.1.19, 3.6.1.8 | KAAOMA_13145 | -
2'-Deoxyguanosine 5'-diphosphate:oxidized-thioredoxin 2'-oxidoreductase | GDP + trdrd => H2O + dGDP + trdox | cytosol | 1.17.4.1 | KAAOMA_07785 | -
ATP diphosphohydrolase (diphosphate-forming) | H2O + ATP => PPi + AMP + 2 H+ | cytosol | 3.6.1.8 | KAAOMA_13145 | -
2'-Deoxyinosine-5'-triphosphate pyrophosphohydrolase | H2O + dITP => PPi + 2 H+ + dIMP | cytosol | 3.6.1.-, 3.6.1.19 | KAAOMA_15640 | -
2'-Deoxyadenosine 5'-triphosphate:oxydized-thioredoxin 2'-oxidoreductase | ATP + trdrd => H2O + dATP + trdox | cytosol | 1.17.4.2 | KAAOMA_13355 or KAAOMA_13540 | -
rxn04457 | 5-Hydroxy-2-oxo-4-ureido-2,5-dihydro-1H-imidazole-5-carboxylate => CO2 + (R)-Allantoin | cytosol | - | - | -
ATP hydrolysis | ATP + H2O => ADP + Phosphate + H+ | cytosol | 3.6.1.15, 3.6.1.3, 3.6.1.5 | - | -
ATP:GDP phosphotransferase | ATP + GDP => ADP + GTP | cytosol | 2.7.4.6 | - | -
ATP:sulfate adenylyltransferase | ATP + Sulfate => PPi + APS | cytosol | 2.7.7.4 | - | -